EMBL GEMs Butyrivibrio hungatei MB2003, a genome-scale metabolic model of Butyrivibrio hungatei MB2003: subsystems with one or two reactions
The model file names no subsystems; reactions are grouped by the subsystem or pathway that their identifiers have in BiGG, VMH, KEGG or MetaCyc, so a group may be only a fragment of its pathway.

Aromatic Compounds Degradation, B Ketoadipate pathway
- Succinyl-CoA + 3-Oxoadipate => 3-Oxoadipyl-CoA + Succinate in the cytosol. 3-oxoadipate CoA-transferase (EC 2.8.3.6), no gene assigned.

Benzoate degradation
- CoA + 3-Oxoadipyl-CoA => Acetyl-CoA + Succinyl-CoA in the cytosol. 3-oxoadipyl-CoA thiolase (EC 2.3.1.174), encoded by WP_071176874.1.

Pentose and glucuronate interconversions
- 2 H2O + Alpha-L-Arabinan (3 subunits) => 3 L-Arabinose in the extracellular space. Alpha-N-arabinofuranosidase, encoded by WP_071176224.1.
- ATP + D-Ribulose => ADP + H+ + D-Ribulose 5-phosphate in the cytosol. RBK Dr (EC 2.7.1.16, 2.7.1.47), no gene assigned.

Propanoate metabolism
- ATP + CoA + Propionate (n-C3:0) => AMP + Propanoyl-CoA + Diphosphate in the cytosol. Acetyl-CoA synthase (propionate) (EC 6.2.1.17), encoded by WP_071174859.1.

Nucleotide Metabolism
- AMP + Inorganic triphosphate <=> ADP + Diphosphate in the cytosol. Adenylate kinase (Inorganic triphosphate) (EC 2.7.4.3), encoded by WP_071176720.1.
- ATP + Ammonium + UTP => ADP + CTP + 2 H+ + Phosphate in the cytosol. CTP synthase  NH3 (EC 6.3.4.2), encoded by WP_071174961.1.

Nucleotides
- DAMP + DATP <=> 2 DADP in the cytosol. Adenylate kinase (d form), encoded by WP_071176720.1.

Thiamine metabolism
- 5-amino-1-(5-phospho-D-ribosyl)imidazole + 2 H+ => 4-Amino-5-hydroxymethyl-2-methylpyrimidine + Glycolaldehyde + Phosphate in the cytosol. 4 amino 5 hydroxymethyl 2 methylpyrimidine synthetase, encoded by WP_071176767.1.

Glycerolipid metabolism
- D-Glyceraldehyde + H+ + NADPH => Glycerol + NADP+ in the cytosol. Alcohol dehydrogenase  glycerol  NADP (EC 1.1.1.72), encoded by WP_071175433.1.
- D-Glyceraldehyde + H2O + NAD+ => (R)-Glycerate + 2 H+ + NADH in the cytosol. D-Glyceraldehyde dehydrogenase (EC 1.2.1.3), encoded by WP_071175449.1.

Tryptophan metabolism
- H2O + NAD+ + Indole 3 acetaldehyde => 2 H+ + NADH + Indole 3 acetate in the cytosol. Aldehyde dehydrogenase (indole-3-acetaldehyde, NAD) (EC 1.2.1.3), encoded by WP_071175449.1.
- 2-Oxoglutarate + L-Tryptophan <=> L-Glutamate + Indolepyruvate in the cytosol. Tryptophan transaminase (EC 2.6.1.27), encoded by WP_071176405.1 or WP_071177271.1.

Starch metabolism
- 199 H2O + Amylose (n=300 repeat units, alpha-1,4-glc) => 100 D-Glucose + 100 Maltose in the extracellular space. Amylose hydrolysis by alpha-1,4-amylase, encoded by WP_071175423.1.

Phenylalanine, tyrosine and tryptophan biosynthesis
- Chorismate + Ammonium => Anthranilate + H+ + H2O + Pyruvate in the cytosol. Anthranilate synthase 2 (EC 4.1.3.27), encoded by WP_071175794.1 and WP_071175795.1.

Glycine, serine and threonine metabolism
- Betaine aldehyde + H2O + NAD+ => Glycine betaine + 2 H+ + NADH in the cytosol. Betaine-aldehyde dehydrogenase (EC 1.2.1.8), no gene assigned.

Starch and sucrose metabolism
- H2O + Cellobiose => 2 D-Glucose in the cytosol. Beta-glucosidase (EC 3.2.1.74), encoded by WP_071175034.1 or WP_071175483.1.
- H2O + Maltose => 2 D-Glucose in the cytosol. Alpha glucosidase (EC 3.2.1.20), encoded by WP_071175453.1 or WP_071176829.1.

Nitrogen metabolism
- ATP + CO2 + Ammonium <=> ADP + Carbamoyl phosphate + 2 H+ in the cytosol. Carbamate kinase (EC 2.7.2.2), encoded by WP_071175043.1.
- Ubiquinol-8 [cytosol] + Nitrate [periplasm] => Ubiquinone-8 [cytosol] + H2O [periplasm] + Nitrite [periplasm]. Nitrate reductase (Ubiquinol-8), no gene assigned.

Cellulose Metabolism
- Phosphate + Cellobiose <=> D-Glucose 1-phosphate + D-Glucose in the cytosol. Cellobiose phosphorylase (EC 2.4.1.20), encoded by WP_071176846.1.

Other Amino Acid Metabolism
- Choline + NAD+ => Betaine aldehyde + H+ + NADH in the cytosol. Choline dehydrogenase (EC 1.1.1.1), no gene assigned.

Purine metabolism
- ATP + Deoxyadenosine => ADP + DAMP + H+ in the cytosol. Deoxyadenosine kinase (EC 2.7.1.76), no gene assigned.

Folate biosynthesis
- Dihydroneopterin => Glycolaldehyde + 2 Amino 4 hydroxy 6 hydroxymethyl 7 8 dihydropteridine in the cytosol. Dihydroneopterin aldolase, no gene assigned.
- 4-Aminobenzoate + 2 Amino 4 hydroxy 6 hydroxymethyl 7 8 dihydropteridine => Dihydropteroate + H2O in the cytosol. Dihydropteroate synthase, no gene assigned.

Polyprenyl Metabolism
- Farnesyl diphosphate + 7 Isopentenyl diphosphate => 7 Diphosphate + All trans Decaprenyl diphosphate in the cytosol. Decaprenyl synthase (EC 2.5.1.91), encoded by WP_071177434.1.
- Isopentenyl diphosphate + All trans Decaprenyl diphosphate => Diphosphate + Undecaprenyl diphosphate in the cytosol. Undecaprenyl-diphosphate synthase, encoded by WP_071177434.1.

Fatty Acid Metabolism
- ATP + 9 CoA + 7 FAD + 8 H2O + 8 NAD+ + Octadecenoate (n-C18:1) => 9 Acetyl-CoA + AMP + 7 FADH2 + 8 H+ + 8 NADH + Diphosphate in the cytosol. FAO10, no gene assigned.

Fructose and mannose metabolism
- D-Fructose 1-phosphate <=> Dihydroxyacetone phosphate + D-Glyceraldehyde in the cytosol. D Fructose 1 phosphate D glyceraldehyde 3 phosphate lyase (EC 4.1.2.13), encoded by WP_071177306.1.
- GTP + H+ + D-Mannose 1-phosphate => GDP-D-mannose + Diphosphate in the cytosol. Mannose 1 phosphate guanylyltransferase (EC 2.7.7.13), encoded by WP_071177408.1.

Redox Metabolism
- Formyl-CoA + H2O => CoA + Formate + H+ in the cytosol. Formyl coa hydrolase (EC 3.1.2.10), no gene assigned.

Glutamate metabolism
- ATP + L-Glutamate + Ammonium => ADP + L-Glutamine + H+ + Phosphate in the cytosol. Glutamine synthetase (EC 6.3.1.2), encoded by WP_071175196.1 or WP_071177101.1.
- L-Glutamate + H2O + NADP+ <=> 2-Oxoglutarate + H+ + NADPH + Ammonium in the cytosol. Glutamate dehydrogenase (NADP) (EC 1.4.1.4), encoded by WP_071176601.1.

Glucan Metabolism
- 3 H2O + Beta-1,3/1,4-glucan (Barley, n=4, Glc beta1->3,4 Glc) => 4 D-Glucose in the cytosol. Glucan hydrolysis by beta-1,4- and beta-1,3 glucosidase, encoded by WP_071175034.1 or WP_071175483.1.
- 5 H2O + Beta-1,3/1,4-glucan (Barley, n=6, Glc beta1->3,4 Glc) => 6 D-Glucose in the cytosol. Glucan hydrolysis by beta-1,4- and beta-1,3 glucosidase, encoded by WP_071175034.1 or WP_071175483.1.

Glyoxylate and dicarboxylate metabolism
- Glyoxylate + H2O + NAD+ => 2 H+ + NADH + Oxalate in the cytosol. Glyoxylate oxidase, no gene assigned.
- Glyoxylate + L-Serine <=> Glycine + Hydroxypyruvate in the cytosol. Serine-glyoxilate aminotransferase (EC 2.6.1.45), no gene assigned.

Glyoxylate Metabolism
- ATP + (R)-Glycerate => 3-Phospho-D-glycerate + ADP + H+ in the cytosol. Glycerate kinase (EC 2.7.1.31), no gene assigned.
- ATP + CoA + Oxalate => AMP + Oxalyl-CoA + Diphosphate in the cytosol. OXACOAL (EC 6.2.1.8), no gene assigned.

Glycogen Metabolism
- 1124 H2O + Glycogen (n=1500 repeat units) (glc alpha 1,4/6 glc) => 750 D-Glucose + 375 Maltose in the extracellular space. Glycogen hydrolysis by samylases, encoded by WP_071175423.1.

Glutathione metabolism
- 2 Reduced glutathione + Hydrogen peroxide => Oxidized glutathione + 2 H2O in the cytosol. Glutathione peridoxase (EC 1.11.1.9), encoded by WP_071177327.1.

Energy Metabolism
- 2 H2 + NADP+ + Ferredoxin (oxidized form 4:2) <=> 3 H+ + NADPH + Ferredoxin (reduced form 4:2) in the cytosol. Ferredoxin NADPH linked hydrogenase, no gene assigned.

Central Metabolism
- Myo-Inositol + NAD+ => H+ + NADH + 2-Inosose in the cytosol. Inositol 2-dehydrogenase (EC 1.1.1.18), no gene assigned.
- ATP + Phosphate + Pyruvate => AMP + H+ + Phosphoenolpyruvate + Diphosphate in the cytosol. Pyruvate,phosphate dikinase. (EC 2.7.9.1), encoded by WP_071176297.1.

Carbohydrates and related molecules
- 3 H2O + Alpha L Arabinan => 3 L-Arabinose in the extracellular space. Alpha N arabinofuranosidase, encoded by WP_071174871.1 or WP_071176876.1.

Murein Recycling
- L-alanine-L-glutamate + H2O => L-Alanine + L-Glutamate in the cytosol. L-alanyl-gamma-L-glutamate peptidase (EC 3.4.13.18), encoded by WP_071175430.1.

Laminarine Metabolism
- H2O + Laminaribiose => 2 D-Glucose in the cytosol. Laminaribiase, encoded by WP_071175034.1 or WP_071175483.1.

Photosynthesis
- H+ + NADPH + 0.5 O2 => H2O + NADP+ in the cytosol. Mehler reaction (EC 1.6.3.2), encoded by WP_071176441.1.

Biomass and maintenance functions
- ATP + H2O => ADP + H+ + Phosphate in the cytosol. Nucleoside-triphosphatase (ATP) (EC 3.6.4.9), encoded by WP_071174962.1 or WP_071176488.1 or WP_071177114.1.
- ATP + H2O => ADP + H+ + Phosphate in the cytosol. ATP maintenance requirement (EC 3.6.1.15, 3.6.1.3, 3.6.1.5), spontaneous (no gene).

TCA cycle
- ATP + Bicarbonate + Pyruvate => ADP + H+ + Oxaloacetate + Phosphate in the cytosol. Pyruvate carboxylase (EC 6.4.1.1), encoded by WP_071174858.1 and WP_071175898.1.

Respiration
- ATP + Diphosphate => ADP + Inorganic triphosphate in the cytosol. Polyphosphate kinase, encoded by WP_071176329.1.

Nucleotides and nucleic acids
- ATP + 2-(Formamido)-N1-(5-phospho-D-ribosyl)acetamidine => ADP + 5-amino-1-(5-phospho-D-ribosyl)imidazole + H+ + Phosphate in the cytosol. Phosphoribosylaminoimidazole synthetase (EC 6.3.3.1), encoded by WP_071177429.1.

Raffinose Metabolism
- H2O + Raffinose => D-Fructose + Melibiose in the cytosol. Raffinose hydrolyzing enzyme (EC 3.2.1.26), encoded by WP_071175380.1.

Alternate Carbon source
- H2O + Raffinose => D-Fructose + Melibiose in the periplasm. Raffinose hydrolase (EC 3.2.1.26), encoded by WP_071175380.1.

Glycogen and sucrose metabolism
- D-Fructose 6-phosphate + UDPglucose => H+ + Sucrose 6-phosphate + UDP in the cytosol. Sucrose phosphate synthase (EC 2.4.1.14), encoded by WP_071175249.1.

SUCC transport
- ATP [cytosol] + H2O [cytosol] + Succinate [extracellular space] => ADP [cytosol] + H+ [cytosol] + Phosphate [cytosol] + Succinate [cytosol]. Succinate transport via ABC system, encoded by WP_071176713.1.

Lipopolysaccharide biosynthesis
- DTDP-L-rhamnose + NADP+ <=> DTDP-4-dehydro-6-deoxy-L-mannose + H+ + NADPH in the cytosol. DTDP-4-dehydrorhamnose reductase (EC 1.1.1.133), encoded by WP_071177074.1.

Glycine, serine, alanine, and threonine metabolism
- L-Allo-threonine => Acetaldehyde + Glycine in the cytosol. L-allo-Threonine Aldolase (EC 4.1.2.5), encoded by WP_071176344.1.
- L-Threonine => Acetaldehyde + Glycine in the cytosol. Threonine aldolase (EC 4.1.2.5), encoded by WP_071176344.1 or WP_071177287.1.

ATP-driven transport
- ATP [cytosol] + H2O [cytosol] + L-Threonine [extracellular space] => ADP [cytosol] + H+ [cytosol] + Phosphate [cytosol] + L-Threonine [cytosol]. L-threonine transport via ABC system, encoded by WP_071176982.1 and WP_071176983.1 and WP_071176984.1 and WP_071176985.1 and WP_071176986.1.

Aminosugar metabolism
- H2O + UDP-N-acetyl-D-glucosamine => N-Acetyl-D-mannosamine + H+ + UDP in the cytosol. UDP-N-acetyl-D-glucosamine 2-epimerase (Hydrolysis) (EC 5.1.3.7), encoded by WP_071175211.1.

Aromatic Compounds Degradation, Toluene Pathway
- H+ + NADH + O2 + Toluene => H2O + NAD+ + Benzyl alcohol in the cytosol. Toluene monooxygenase  pWW0 (EC 1.14.13, 1.14.13.), no gene assigned.